Model Exported from COBRA Toolbox (hongzhonglu/yeast_GEM_multi_omics_analysis): Sphingoglycolipid metabolism
Organism: Saccharomyces cerevisiae S288C
93 reactions and 6 genes.

reaction | equation | compartment | EC | gene rule | PMID
r_0749: MIPC synthase | GDP-alpha-D-mannose + inositol-P-ceramide B' (C24) → GDP + H+ + mannosylinositol phosphorylceramide B' (C24) | cytoplasm | - | (CSG2 and CSH1) or (CSG2 and SUR1) | -
r_3364: inositolphosphotransferase (PI (1-16:0, 2-16:1) MIPC-B' (C24)) | mannosylinositol phosphorylceramide B' (C24) + 1-phosphatidyl-1D-myo-inositol (1-16:0, 2-16:1) → inositol phosphomannosylinositol phosphoceramide B' (C24) + diglyceride (1-16:0, 2-16:1) | cytoplasm | - | IPT1 | -
r_3365: inositolphosphotransferase (PI (1-16:1, 2-16:1) MIPC-B' (C24)) | mannosylinositol phosphorylceramide B' (C24) + 1-phosphatidyl-1D-myo-inositol (1-16:1, 2-16:1) → inositol phosphomannosylinositol phosphoceramide B' (C24) + diglyceride (1-16:1, 2-16:1) | cytoplasm | - | IPT1 | -
r_3366: inositolphosphotransferase (PI (1-18:0, 2-16:1) MIPC-B' (C24)) | mannosylinositol phosphorylceramide B' (C24) + 1-phosphatidyl-1D-myo-inositol (1-18:0, 2-16:1) → inositol phosphomannosylinositol phosphoceramide B' (C24) + diglyceride (1-18:0, 2-16:1) | cytoplasm | - | IPT1 | -
r_3367: inositolphosphotransferase (PI (1-18:1, 2-16:1) MIPC-B' (C24)) | mannosylinositol phosphorylceramide B' (C24) + 1-phosphatidyl-1D-myo-inositol (1-18:1, 2-16:1) → inositol phosphomannosylinositol phosphoceramide B' (C24) + diglyceride (1-18:1, 2-16:1) | cytoplasm | - | IPT1 | -
r_3368: inositolphosphotransferase (PI (1-16:0, 2-18:1) MIPC-B' (C24)) | mannosylinositol phosphorylceramide B' (C24) + 1-phosphatidyl-1D-myo-inositol (1-16:0, 2-18:1) → inositol phosphomannosylinositol phosphoceramide B' (C24) + diglyceride (1-16:0, 2-18:1) | cytoplasm | - | IPT1 | -
r_3369: inositolphosphotransferase (PI (1-16:1, 2-18:1) MIPC-B' (C24)) | mannosylinositol phosphorylceramide B' (C24) + 1-phosphatidyl-1D-myo-inositol (1-16:1, 2-18:1) → inositol phosphomannosylinositol phosphoceramide B' (C24) + diglyceride (1-16:1, 2-18:1) | cytoplasm | - | IPT1 | -
r_3370: inositolphosphotransferase (PI (1-18:0, 2-18:1) MIPC-B' (C24)) | mannosylinositol phosphorylceramide B' (C24) + 1-phosphatidyl-1D-myo-inositol (1-18:0, 2-18:1) → inositol phosphomannosylinositol phosphoceramide B' (C24) + diglyceride (1-18:0, 2-18:1) | cytoplasm | - | IPT1 | -
r_3371: inositolphosphotransferase (PI (1-18:1, 2-18:1) MIPC-B' (C24)) | mannosylinositol phosphorylceramide B' (C24) + 1-phosphatidyl-1D-myo-inositol (1-18:1, 2-18:1) → inositol phosphomannosylinositol phosphoceramide B' (C24) + diglyceride (1-18:1, 2-18:1) | cytoplasm | - | IPT1 | -
r_0750: MIPC synthase | GDP-alpha-D-mannose + inositol-P-ceramide B' (C26) → GDP + H+ + mannosylinositol phosphorylceramide B' (C26) | cytoplasm | - | (CSG2 and CSH1) or (CSG2 and SUR1) | -
r_3372: inositolphosphotransferase (PI (1-16:0, 2-16:1) MIPC-B' (C26)) | mannosylinositol phosphorylceramide B' (C26) + 1-phosphatidyl-1D-myo-inositol (1-16:0, 2-16:1) → inositol phosphomannosylinositol phosphoceramide B' (C26) + diglyceride (1-16:0, 2-16:1) | cytoplasm | - | IPT1 | -
r_3373: inositolphosphotransferase (PI (1-16:1, 2-16:1) MIPC-B' (C26)) | mannosylinositol phosphorylceramide B' (C26) + 1-phosphatidyl-1D-myo-inositol (1-16:1, 2-16:1) → inositol phosphomannosylinositol phosphoceramide B' (C26) + diglyceride (1-16:1, 2-16:1) | cytoplasm | - | IPT1 | -
r_3374: inositolphosphotransferase (PI (1-18:0, 2-16:1) MIPC-B' (C26)) | mannosylinositol phosphorylceramide B' (C26) + 1-phosphatidyl-1D-myo-inositol (1-18:0, 2-16:1) → inositol phosphomannosylinositol phosphoceramide B' (C26) + diglyceride (1-18:0, 2-16:1) | cytoplasm | - | IPT1 | -
r_3375: inositolphosphotransferase (PI (1-18:1, 2-16:1) MIPC-B' (C26)) | mannosylinositol phosphorylceramide B' (C26) + 1-phosphatidyl-1D-myo-inositol (1-18:1, 2-16:1) → inositol phosphomannosylinositol phosphoceramide B' (C26) + diglyceride (1-18:1, 2-16:1) | cytoplasm | - | IPT1 | -
r_3376: inositolphosphotransferase (PI (1-16:0, 2-18:1) MIPC-B' (C26)) | mannosylinositol phosphorylceramide B' (C26) + 1-phosphatidyl-1D-myo-inositol (1-16:0, 2-18:1) → inositol phosphomannosylinositol phosphoceramide B' (C26) + diglyceride (1-16:0, 2-18:1) | cytoplasm | - | IPT1 | -
r_3377: inositolphosphotransferase (PI (1-16:1, 2-18:1) MIPC-B' (C26)) | mannosylinositol phosphorylceramide B' (C26) + 1-phosphatidyl-1D-myo-inositol (1-16:1, 2-18:1) → inositol phosphomannosylinositol phosphoceramide B' (C26) + diglyceride (1-16:1, 2-18:1) | cytoplasm | - | IPT1 | -
r_3378: inositolphosphotransferase (PI (1-18:0, 2-18:1) MIPC-B' (C26)) | mannosylinositol phosphorylceramide B' (C26) + 1-phosphatidyl-1D-myo-inositol (1-18:0, 2-18:1) → inositol phosphomannosylinositol phosphoceramide B' (C26) + diglyceride (1-18:0, 2-18:1) | cytoplasm | - | IPT1 | -
r_3379: inositolphosphotransferase (PI (1-18:1, 2-18:1) MIPC-B' (C26)) | mannosylinositol phosphorylceramide B' (C26) + 1-phosphatidyl-1D-myo-inositol (1-18:1, 2-18:1) → inositol phosphomannosylinositol phosphoceramide B' (C26) + diglyceride (1-18:1, 2-18:1) | cytoplasm | - | IPT1 | -
r_0751: MIPC synthase | GDP-alpha-D-mannose + inositol-P-ceramide B (C24) → GDP + H+ + mannosylinositol phosphorylceramide B (C24) | cytoplasm | - | (CSG2 and CSH1) or (CSG2 and SUR1) | -
r_3380: inositolphosphotransferase (PI (1-16:0, 2-16:1) MIPC-B (C24)) | mannosylinositol phosphorylceramide B (C24) + 1-phosphatidyl-1D-myo-inositol (1-16:0, 2-16:1) → inositol phosphomannosylinositol phosphoceramide B (C24) + diglyceride (1-16:0, 2-16:1) | cytoplasm | - | IPT1 | -
r_3381: inositolphosphotransferase (PI (1-16:1, 2-16:1) MIPC-B (C24)) | mannosylinositol phosphorylceramide B (C24) + 1-phosphatidyl-1D-myo-inositol (1-16:1, 2-16:1) → inositol phosphomannosylinositol phosphoceramide B (C24) + diglyceride (1-16:1, 2-16:1) | cytoplasm | - | IPT1 | -
r_3382: inositolphosphotransferase (PI (1-18:0, 2-16:1) MIPC-B (C24)) | mannosylinositol phosphorylceramide B (C24) + 1-phosphatidyl-1D-myo-inositol (1-18:0, 2-16:1) → inositol phosphomannosylinositol phosphoceramide B (C24) + diglyceride (1-18:0, 2-16:1) | cytoplasm | - | IPT1 | -
r_3383: inositolphosphotransferase (PI (1-18:1, 2-16:1) MIPC-B (C24)) | mannosylinositol phosphorylceramide B (C24) + 1-phosphatidyl-1D-myo-inositol (1-18:1, 2-16:1) → inositol phosphomannosylinositol phosphoceramide B (C24) + diglyceride (1-18:1, 2-16:1) | cytoplasm | - | IPT1 | -
r_3384: inositolphosphotransferase (PI (1-16:0, 2-18:1) MIPC-B (C24)) | mannosylinositol phosphorylceramide B (C24) + 1-phosphatidyl-1D-myo-inositol (1-16:0, 2-18:1) → inositol phosphomannosylinositol phosphoceramide B (C24) + diglyceride (1-16:0, 2-18:1) | cytoplasm | - | IPT1 | -
r_3385: inositolphosphotransferase (PI (1-16:1, 2-18:1) MIPC-B (C24)) | mannosylinositol phosphorylceramide B (C24) + 1-phosphatidyl-1D-myo-inositol (1-16:1, 2-18:1) → inositol phosphomannosylinositol phosphoceramide B (C24) + diglyceride (1-16:1, 2-18:1) | cytoplasm | - | IPT1 | -
r_3386: inositolphosphotransferase (PI (1-18:0, 2-18:1) MIPC-B (C24)) | mannosylinositol phosphorylceramide B (C24) + 1-phosphatidyl-1D-myo-inositol (1-18:0, 2-18:1) → inositol phosphomannosylinositol phosphoceramide B (C24) + diglyceride (1-18:0, 2-18:1) | cytoplasm | - | IPT1 | -
r_3387: inositolphosphotransferase (PI (1-18:1, 2-18:1) MIPC-B (C24)) | mannosylinositol phosphorylceramide B (C24) + 1-phosphatidyl-1D-myo-inositol (1-18:1, 2-18:1) → inositol phosphomannosylinositol phosphoceramide B (C24) + diglyceride (1-18:1, 2-18:1) | cytoplasm | - | IPT1 | -
r_0752: MIPC synthase | GDP-alpha-D-mannose + inositol-P-ceramide B (C26) → GDP + H+ + mannosylinositol phosphorylceramide B (C26) | cytoplasm | - | (CSG2 and CSH1) or (CSG2 and SUR1) | -
r_3388: inositolphosphotransferase (PI (1-16:0, 2-16:1) MIPC-B (C26)) | mannosylinositol phosphorylceramide B (C26) + 1-phosphatidyl-1D-myo-inositol (1-16:0, 2-16:1) → inositol phosphomannosylinositol phosphoceramide B (C26) + diglyceride (1-16:0, 2-16:1) | cytoplasm | - | IPT1 | -
r_3389: inositolphosphotransferase (PI (1-16:1, 2-16:1) MIPC-B (C26)) | mannosylinositol phosphorylceramide B (C26) + 1-phosphatidyl-1D-myo-inositol (1-16:1, 2-16:1) → inositol phosphomannosylinositol phosphoceramide B (C26) + diglyceride (1-16:1, 2-16:1) | cytoplasm | - | IPT1 | -
r_3390: inositolphosphotransferase (PI (1-18:0, 2-16:1) MIPC-B (C26)) | mannosylinositol phosphorylceramide B (C26) + 1-phosphatidyl-1D-myo-inositol (1-18:0, 2-16:1) → inositol phosphomannosylinositol phosphoceramide B (C26) + diglyceride (1-18:0, 2-16:1) | cytoplasm | - | IPT1 | -
r_3391: inositolphosphotransferase (PI (1-18:1, 2-16:1) MIPC-B (C26)) | mannosylinositol phosphorylceramide B (C26) + 1-phosphatidyl-1D-myo-inositol (1-18:1, 2-16:1) → inositol phosphomannosylinositol phosphoceramide B (C26) + diglyceride (1-18:1, 2-16:1) | cytoplasm | - | IPT1 | -
r_3392: inositolphosphotransferase (PI (1-16:0, 2-18:1) MIPC-B (C26)) | mannosylinositol phosphorylceramide B (C26) + 1-phosphatidyl-1D-myo-inositol (1-16:0, 2-18:1) → inositol phosphomannosylinositol phosphoceramide B (C26) + diglyceride (1-16:0, 2-18:1) | cytoplasm | - | IPT1 | -
r_3393: inositolphosphotransferase (PI (1-16:1, 2-18:1) MIPC-B (C26)) | mannosylinositol phosphorylceramide B (C26) + 1-phosphatidyl-1D-myo-inositol (1-16:1, 2-18:1) → inositol phosphomannosylinositol phosphoceramide B (C26) + diglyceride (1-16:1, 2-18:1) | cytoplasm | - | IPT1 | -
r_3394: inositolphosphotransferase (PI (1-18:0, 2-18:1) MIPC-B (C26)) | mannosylinositol phosphorylceramide B (C26) + 1-phosphatidyl-1D-myo-inositol (1-18:0, 2-18:1) → inositol phosphomannosylinositol phosphoceramide B (C26) + diglyceride (1-18:0, 2-18:1) | cytoplasm | - | IPT1 | -
r_3395: inositolphosphotransferase (PI (1-18:1, 2-18:1) MIPC-B (C26)) | mannosylinositol phosphorylceramide B (C26) + 1-phosphatidyl-1D-myo-inositol (1-18:1, 2-18:1) → inositol phosphomannosylinositol phosphoceramide B (C26) + diglyceride (1-18:1, 2-18:1) | cytoplasm | - | IPT1 | -
r_0753: MIPC synthase | GDP-alpha-D-mannose + inositol-P-ceramide C (C24) → GDP + H+ + mannosylinositol phosphorylceramide C (C24) | cytoplasm | - | (CSG2 and CSH1) or (CSG2 and SUR1) | -
r_3396: inositolphosphotransferase (PI (1-16:0, 2-16:1) MIPC-C (C24)) | mannosylinositol phosphorylceramide C (C24) + 1-phosphatidyl-1D-myo-inositol (1-16:0, 2-16:1) → inositol phosphomannosylinositol phosphoceramide C (C24) + diglyceride (1-16:0, 2-16:1) | cytoplasm | - | IPT1 | -
r_3397: inositolphosphotransferase (PI (1-16:1, 2-16:1) MIPC-C (C24)) | mannosylinositol phosphorylceramide C (C24) + 1-phosphatidyl-1D-myo-inositol (1-16:1, 2-16:1) → inositol phosphomannosylinositol phosphoceramide C (C24) + diglyceride (1-16:1, 2-16:1) | cytoplasm | - | IPT1 | -
r_3398: inositolphosphotransferase (PI (1-18:0, 2-16:1) MIPC-C (C24)) | mannosylinositol phosphorylceramide C (C24) + 1-phosphatidyl-1D-myo-inositol (1-18:0, 2-16:1) → inositol phosphomannosylinositol phosphoceramide C (C24) + diglyceride (1-18:0, 2-16:1) | cytoplasm | - | IPT1 | -
r_3399: inositolphosphotransferase (PI (1-18:1, 2-16:1) MIPC-C (C24)) | mannosylinositol phosphorylceramide C (C24) + 1-phosphatidyl-1D-myo-inositol (1-18:1, 2-16:1) → inositol phosphomannosylinositol phosphoceramide C (C24) + diglyceride (1-18:1, 2-16:1) | cytoplasm | - | IPT1 | -
r_3400: inositolphosphotransferase (PI (1-16:0, 2-18:1) MIPC-C (C24)) | mannosylinositol phosphorylceramide C (C24) + 1-phosphatidyl-1D-myo-inositol (1-16:0, 2-18:1) → inositol phosphomannosylinositol phosphoceramide C (C24) + diglyceride (1-16:0, 2-18:1) | cytoplasm | - | IPT1 | -
r_3401: inositolphosphotransferase (PI (1-16:1, 2-18:1) MIPC-C (C24)) | mannosylinositol phosphorylceramide C (C24) + 1-phosphatidyl-1D-myo-inositol (1-16:1, 2-18:1) → inositol phosphomannosylinositol phosphoceramide C (C24) + diglyceride (1-16:1, 2-18:1) | cytoplasm | - | IPT1 | -
r_3402: inositolphosphotransferase (PI (1-18:0, 2-18:1) MIPC-C (C24)) | mannosylinositol phosphorylceramide C (C24) + 1-phosphatidyl-1D-myo-inositol (1-18:0, 2-18:1) → inositol phosphomannosylinositol phosphoceramide C (C24) + diglyceride (1-18:0, 2-18:1) | cytoplasm | - | IPT1 | -
r_3403: inositolphosphotransferase (PI (1-18:1, 2-18:1) MIPC-C (C24)) | mannosylinositol phosphorylceramide C (C24) + 1-phosphatidyl-1D-myo-inositol (1-18:1, 2-18:1) → inositol phosphomannosylinositol phosphoceramide C (C24) + diglyceride (1-18:1, 2-18:1) | cytoplasm | - | IPT1 | -
r_0755: MIPC synthase | GDP-alpha-D-mannose + inositol-P-ceramide D (C24) → GDP + H+ + mannosylinositol phosphorylceramide D (C24) | cytoplasm | - | (CSG2 and CSH1) or (CSG2 and SUR1) | -
r_3412: inositolphosphotransferase (PI (1-16:0, 2-16:1) MIPC-D (C24)) | mannosylinositol phosphorylceramide D (C24) + 1-phosphatidyl-1D-myo-inositol (1-16:0, 2-16:1) → inositol phosphomannosylinositol phosphoceramide D (C24) + diglyceride (1-16:0, 2-16:1) | cytoplasm | - | IPT1 | -
r_3413: inositolphosphotransferase (PI (1-16:1, 2-16:1) MIPC-D (C24)) | mannosylinositol phosphorylceramide D (C24) + 1-phosphatidyl-1D-myo-inositol (1-16:1, 2-16:1) → inositol phosphomannosylinositol phosphoceramide D (C24) + diglyceride (1-16:1, 2-16:1) | cytoplasm | - | IPT1 | -
r_3414: inositolphosphotransferase (PI (1-18:0, 2-16:1) MIPC-D (C24)) | mannosylinositol phosphorylceramide D (C24) + 1-phosphatidyl-1D-myo-inositol (1-18:0, 2-16:1) → inositol phosphomannosylinositol phosphoceramide D (C24) + diglyceride (1-18:0, 2-16:1) | cytoplasm | - | IPT1 | -
r_3415: inositolphosphotransferase (PI (1-18:1, 2-16:1) MIPC-D (C24)) | mannosylinositol phosphorylceramide D (C24) + 1-phosphatidyl-1D-myo-inositol (1-18:1, 2-16:1) → inositol phosphomannosylinositol phosphoceramide D (C24) + diglyceride (1-18:1, 2-16:1) | cytoplasm | - | IPT1 | -
r_3416: inositolphosphotransferase (PI (1-16:0, 2-18:1) MIPC-D (C24)) | mannosylinositol phosphorylceramide D (C24) + 1-phosphatidyl-1D-myo-inositol (1-16:0, 2-18:1) → inositol phosphomannosylinositol phosphoceramide D (C24) + diglyceride (1-16:0, 2-18:1) | cytoplasm | - | IPT1 | -
r_3417: inositolphosphotransferase (PI (1-16:1, 2-18:1) MIPC-D (C24)) | mannosylinositol phosphorylceramide D (C24) + 1-phosphatidyl-1D-myo-inositol (1-16:1, 2-18:1) → inositol phosphomannosylinositol phosphoceramide D (C24) + diglyceride (1-16:1, 2-18:1) | cytoplasm | - | IPT1 | -
r_3418: inositolphosphotransferase (PI (1-18:0, 2-18:1) MIPC-D (C24)) | mannosylinositol phosphorylceramide D (C24) + 1-phosphatidyl-1D-myo-inositol (1-18:0, 2-18:1) → inositol phosphomannosylinositol phosphoceramide D (C24) + diglyceride (1-18:0, 2-18:1) | cytoplasm | - | IPT1 | -
r_3419: inositolphosphotransferase (PI (1-18:1, 2-18:1) MIPC-D (C24)) | mannosylinositol phosphorylceramide D (C24) + 1-phosphatidyl-1D-myo-inositol (1-18:1, 2-18:1) → inositol phosphomannosylinositol phosphoceramide D (C24) + diglyceride (1-18:1, 2-18:1) | cytoplasm | - | IPT1 | -
r_0756: MIPC synthase | GDP-alpha-D-mannose + inositol-P-ceramide D (C26) → GDP + H+ + mannosylinositol phosphorylceramide D (C26) | cytoplasm | - | (CSG2 and CSH1) or (CSG2 and SUR1) | -
r_3420: inositolphosphotransferase (PI (1-16:0, 2-16:1) MIPC-D (C26)) | mannosylinositol phosphorylceramide D (C26) + 1-phosphatidyl-1D-myo-inositol (1-16:0, 2-16:1) → inositol phosphomannosylinositol phosphoceramide D (C26) + diglyceride (1-16:0, 2-16:1) | cytoplasm | - | IPT1 | -
r_3421: inositolphosphotransferase (PI (1-16:1, 2-16:1) MIPC-D (C26)) | mannosylinositol phosphorylceramide D (C26) + 1-phosphatidyl-1D-myo-inositol (1-16:1, 2-16:1) → inositol phosphomannosylinositol phosphoceramide D (C26) + diglyceride (1-16:1, 2-16:1) | cytoplasm | - | IPT1 | -
r_3422: inositolphosphotransferase (PI (1-18:0, 2-16:1) MIPC-D (C26)) | mannosylinositol phosphorylceramide D (C26) + 1-phosphatidyl-1D-myo-inositol (1-18:0, 2-16:1) → inositol phosphomannosylinositol phosphoceramide D (C26) + diglyceride (1-18:0, 2-16:1) | cytoplasm | - | IPT1 | -
r_3423: inositolphosphotransferase (PI (1-18:1, 2-16:1) MIPC-D (C26)) | mannosylinositol phosphorylceramide D (C26) + 1-phosphatidyl-1D-myo-inositol (1-18:1, 2-16:1) → inositol phosphomannosylinositol phosphoceramide D (C26) + diglyceride (1-18:1, 2-16:1) | cytoplasm | - | IPT1 | -
r_3424: inositolphosphotransferase (PI (1-16:0, 2-18:1) MIPC-D (C26)) | mannosylinositol phosphorylceramide D (C26) + 1-phosphatidyl-1D-myo-inositol (1-16:0, 2-18:1) → inositol phosphomannosylinositol phosphoceramide D (C26) + diglyceride (1-16:0, 2-18:1) | cytoplasm | - | IPT1 | -
r_3425: inositolphosphotransferase (PI (1-16:1, 2-18:1) MIPC-D (C26)) | mannosylinositol phosphorylceramide D (C26) + 1-phosphatidyl-1D-myo-inositol (1-16:1, 2-18:1) → inositol phosphomannosylinositol phosphoceramide D (C26) + diglyceride (1-16:1, 2-18:1) | cytoplasm | - | IPT1 | -
r_3426: inositolphosphotransferase (PI (1-18:0, 2-18:1) MIPC-D (C26)) | mannosylinositol phosphorylceramide D (C26) + 1-phosphatidyl-1D-myo-inositol (1-18:0, 2-18:1) → inositol phosphomannosylinositol phosphoceramide D (C26) + diglyceride (1-18:0, 2-18:1) | cytoplasm | - | IPT1 | -
r_3427: inositolphosphotransferase (PI (1-18:1, 2-18:1) MIPC-D (C26)) | mannosylinositol phosphorylceramide D (C26) + 1-phosphatidyl-1D-myo-inositol (1-18:1, 2-18:1) → inositol phosphomannosylinositol phosphoceramide D (C26) + diglyceride (1-18:1, 2-18:1) | cytoplasm | - | IPT1 | -
r_3433: IPC synthase (PI (1-16:1, 2-18:1) ceramide-1 (C24)) | ceramide-1 (C24) + 1-phosphatidyl-1D-myo-inositol (1-16:1, 2-18:1) → inositol-P-ceramide A (C24) + diglyceride (1-16:1, 2-18:1) | cytoplasm | - | KEI1 and AUR1 | -
r_0747: MIPC synthase | GDP-alpha-D-mannose + inositol-P-ceramide A (C24) → GDP + H+ + mannosylinositol phosphorylceramide A (C24) | cytoplasm | - | (CSG2 and CSH1) or (CSG2 and SUR1) | -
r_3348: inositolphosphotransferase (PI (1-16:0, 2-16:1) MIPC-A (C24)) | mannosylinositol phosphorylceramide A (C24) + 1-phosphatidyl-1D-myo-inositol (1-16:0, 2-16:1) → inositol phosphomannosylinositol phosphoceramide A (C24) + diglyceride (1-16:0, 2-16:1) | cytoplasm | - | IPT1 | -
r_3349: inositolphosphotransferase (PI (1-16:1, 2-16:1) MIPC-A (C24)) | mannosylinositol phosphorylceramide A (C24) + 1-phosphatidyl-1D-myo-inositol (1-16:1, 2-16:1) → inositol phosphomannosylinositol phosphoceramide A (C24) + diglyceride (1-16:1, 2-16:1) | cytoplasm | - | IPT1 | -
r_3350: inositolphosphotransferase (PI (1-18:0, 2-16:1) MIPC-A (C24)) | mannosylinositol phosphorylceramide A (C24) + 1-phosphatidyl-1D-myo-inositol (1-18:0, 2-16:1) → inositol phosphomannosylinositol phosphoceramide A (C24) + diglyceride (1-18:0, 2-16:1) | cytoplasm | - | IPT1 | -
r_3351: inositolphosphotransferase (PI (1-18:1, 2-16:1) MIPC-A (C24)) | mannosylinositol phosphorylceramide A (C24) + 1-phosphatidyl-1D-myo-inositol (1-18:1, 2-16:1) → inositol phosphomannosylinositol phosphoceramide A (C24) + diglyceride (1-18:1, 2-16:1) | cytoplasm | - | IPT1 | -
r_3352: inositolphosphotransferase (PI (1-16:0, 2-18:1) MIPC-A (C24)) | mannosylinositol phosphorylceramide A (C24) + 1-phosphatidyl-1D-myo-inositol (1-16:0, 2-18:1) → inositol phosphomannosylinositol phosphoceramide A (C24) + diglyceride (1-16:0, 2-18:1) | cytoplasm | - | IPT1 | -
r_3353: inositolphosphotransferase (PI (1-16:1, 2-18:1) MIPC-A (C24)) | mannosylinositol phosphorylceramide A (C24) + 1-phosphatidyl-1D-myo-inositol (1-16:1, 2-18:1) → inositol phosphomannosylinositol phosphoceramide A (C24) + diglyceride (1-16:1, 2-18:1) | cytoplasm | - | IPT1 | -
r_3354: inositolphosphotransferase (PI (1-18:0, 2-18:1) MIPC-A (C24)) | mannosylinositol phosphorylceramide A (C24) + 1-phosphatidyl-1D-myo-inositol (1-18:0, 2-18:1) → inositol phosphomannosylinositol phosphoceramide A (C24) + diglyceride (1-18:0, 2-18:1) | cytoplasm | - | IPT1 | -
r_3355: inositolphosphotransferase (PI (1-18:1, 2-18:1) MIPC-A (C24)) | mannosylinositol phosphorylceramide A (C24) + 1-phosphatidyl-1D-myo-inositol (1-18:1, 2-18:1) → inositol phosphomannosylinositol phosphoceramide A (C24) + diglyceride (1-18:1, 2-18:1) | cytoplasm | - | IPT1 | -
r_3437: IPC synthase (PI (1-16:1, 2-16:1) ceramide-1 (C26)) | ceramide-1 (C26) + 1-phosphatidyl-1D-myo-inositol (1-16:1, 2-16:1) → inositol-P-ceramide A (C26) + diglyceride (1-16:1, 2-16:1) | cytoplasm | - | KEI1 and AUR1 | -
r_0748: MIPC synthase | GDP-alpha-D-mannose + inositol-P-ceramide A (C26) → GDP + H+ + mannosylinositol phosphorylceramide A (C26) | cytoplasm | - | (CSG2 and CSH1) or (CSG2 and SUR1) | -
r_3356: inositolphosphotransferase (PI (1-16:0, 2-16:1) MIPC-A (C26)) | mannosylinositol phosphorylceramide A (C26) + 1-phosphatidyl-1D-myo-inositol (1-16:0, 2-16:1) → inositol phosphomannosylinositol phosphoceramide A (C26) + diglyceride (1-16:0, 2-16:1) | cytoplasm | - | IPT1 | -
r_3357: inositolphosphotransferase (PI (1-16:1, 2-16:1) MIPC-A (C26)) | mannosylinositol phosphorylceramide A (C26) + 1-phosphatidyl-1D-myo-inositol (1-16:1, 2-16:1) → inositol phosphomannosylinositol phosphoceramide A (C26) + diglyceride (1-16:1, 2-16:1) | cytoplasm | - | IPT1 | -
r_3358: inositolphosphotransferase (PI (1-18:0, 2-16:1) MIPC-A (C26)) | mannosylinositol phosphorylceramide A (C26) + 1-phosphatidyl-1D-myo-inositol (1-18:0, 2-16:1) → inositol phosphomannosylinositol phosphoceramide A (C26) + diglyceride (1-18:0, 2-16:1) | cytoplasm | - | IPT1 | -
r_3359: inositolphosphotransferase (PI (1-18:1, 2-16:1) MIPC-A (C26)) | mannosylinositol phosphorylceramide A (C26) + 1-phosphatidyl-1D-myo-inositol (1-18:1, 2-16:1) → inositol phosphomannosylinositol phosphoceramide A (C26) + diglyceride (1-18:1, 2-16:1) | cytoplasm | - | IPT1 | -
r_3360: inositolphosphotransferase (PI (1-16:0, 2-18:1) MIPC-A (C26)) | mannosylinositol phosphorylceramide A (C26) + 1-phosphatidyl-1D-myo-inositol (1-16:0, 2-18:1) → inositol phosphomannosylinositol phosphoceramide A (C26) + diglyceride (1-16:0, 2-18:1) | cytoplasm | - | IPT1 | -
r_3361: inositolphosphotransferase (PI (1-16:1, 2-18:1) MIPC-A (C26)) | mannosylinositol phosphorylceramide A (C26) + 1-phosphatidyl-1D-myo-inositol (1-16:1, 2-18:1) → inositol phosphomannosylinositol phosphoceramide A (C26) + diglyceride (1-16:1, 2-18:1) | cytoplasm | - | IPT1 | -
r_3362: inositolphosphotransferase (PI (1-18:0, 2-18:1) MIPC-A (C26)) | mannosylinositol phosphorylceramide A (C26) + 1-phosphatidyl-1D-myo-inositol (1-18:0, 2-18:1) → inositol phosphomannosylinositol phosphoceramide A (C26) + diglyceride (1-18:0, 2-18:1) | cytoplasm | - | IPT1 | -
r_3363: inositolphosphotransferase (PI (1-18:1, 2-18:1) MIPC-A (C26)) | mannosylinositol phosphorylceramide A (C26) + 1-phosphatidyl-1D-myo-inositol (1-18:1, 2-18:1) → inositol phosphomannosylinositol phosphoceramide A (C26) + diglyceride (1-18:1, 2-18:1) | cytoplasm | - | IPT1 | -
r_3491: IPC synthase (PI (1-18:1, 2-18:1) ceramide-3 (C26)) | ceramide-3 (C26) + 1-phosphatidyl-1D-myo-inositol (1-18:1, 2-18:1) → inositol-P-ceramide C (C26) + diglyceride (1-18:1, 2-18:1) | cytoplasm | - | KEI1 and AUR1 | -
r_0754: MIPC synthase | GDP-alpha-D-mannose + inositol-P-ceramide C (C26) → GDP + H+ + mannosylinositol phosphorylceramide C (C26) | cytoplasm | - | (CSG2 and CSH1) or (CSG2 and SUR1) | -
r_3404: inositolphosphotransferase (PI (1-16:0, 2-16:1) MIPC-C (C26)) | mannosylinositol phosphorylceramide C (C26) + 1-phosphatidyl-1D-myo-inositol (1-16:0, 2-16:1) → inositol phosphomannosylinositol phosphoceramide C (C26) + diglyceride (1-16:0, 2-16:1) | cytoplasm | - | IPT1 | -
r_3405: inositolphosphotransferase (PI (1-16:1, 2-16:1) MIPC-C (C26)) | mannosylinositol phosphorylceramide C (C26) + 1-phosphatidyl-1D-myo-inositol (1-16:1, 2-16:1) → inositol phosphomannosylinositol phosphoceramide C (C26) + diglyceride (1-16:1, 2-16:1) | cytoplasm | - | IPT1 | -
r_3406: inositolphosphotransferase (PI (1-18:0, 2-16:1) MIPC-C (C26)) | mannosylinositol phosphorylceramide C (C26) + 1-phosphatidyl-1D-myo-inositol (1-18:0, 2-16:1) → inositol phosphomannosylinositol phosphoceramide C (C26) + diglyceride (1-18:0, 2-16:1) | cytoplasm | - | IPT1 | -
r_3407: inositolphosphotransferase (PI (1-18:1, 2-16:1) MIPC-C (C26)) | mannosylinositol phosphorylceramide C (C26) + 1-phosphatidyl-1D-myo-inositol (1-18:1, 2-16:1) → inositol phosphomannosylinositol phosphoceramide C (C26) + diglyceride (1-18:1, 2-16:1) | cytoplasm | - | IPT1 | -
r_3408: inositolphosphotransferase (PI (1-16:0, 2-18:1) MIPC-C (C26)) | mannosylinositol phosphorylceramide C (C26) + 1-phosphatidyl-1D-myo-inositol (1-16:0, 2-18:1) → inositol phosphomannosylinositol phosphoceramide C (C26) + diglyceride (1-16:0, 2-18:1) | cytoplasm | - | IPT1 | -
r_3409: inositolphosphotransferase (PI (1-16:1, 2-18:1) MIPC-C (C26)) | mannosylinositol phosphorylceramide C (C26) + 1-phosphatidyl-1D-myo-inositol (1-16:1, 2-18:1) → inositol phosphomannosylinositol phosphoceramide C (C26) + diglyceride (1-16:1, 2-18:1) | cytoplasm | - | IPT1 | -
r_3410: inositolphosphotransferase (PI (1-18:0, 2-18:1) MIPC-C (C26)) | mannosylinositol phosphorylceramide C (C26) + 1-phosphatidyl-1D-myo-inositol (1-18:0, 2-18:1) → inositol phosphomannosylinositol phosphoceramide C (C26) + diglyceride (1-18:0, 2-18:1) | cytoplasm | - | IPT1 | -
r_3411: inositolphosphotransferase (PI (1-18:1, 2-18:1) MIPC-C (C26)) | mannosylinositol phosphorylceramide C (C26) + 1-phosphatidyl-1D-myo-inositol (1-18:1, 2-18:1) → inositol phosphomannosylinositol phosphoceramide C (C26) + diglyceride (1-18:1, 2-18:1) | cytoplasm | - | IPT1 | -